One subsystem of KBase model GCF_001029265.1, a genome-scale metabolic model of Spiroplasma eriocheiris: 3 reactions.
The model file names no subsystems; reactions are grouped by the subsystem or pathway that their identifiers have in BiGG, VMH, KEGG or MetaCyc, so a group may be only a fragment of its pathway.

1. 2-hydroxymuconate-semialdehyde formylhydrolase, EC 3.7.1.9
   Formate + H+ + Oxopent-4-enoate -> H2O + 2-Hydroxymuconic semialdehyde  (cytosol)

2. Catechol:oxygen 2,3-oxidoreductase(decyclizing), EC 1.13.11.2
   H+ + 2-Hydroxymuconic semialdehyde -> O2 + Catechol  (cytosol)

3. 4-hydroxybenzoate,NADPH:oxygen oxidoreductase (3-hydroxylating), EC 1.14.13.2, 1.14.13.33
   H2O + NADP + Protocatechuate -> NADPH + O2 + H+ + 4-Hydroxybenzoate  (cytosol)

Subsystem: Benzoate degradation